EMBL GEMs Bhargavaea cecembensis B C2: Oxidative Phosphorylation
Organism: Bhargavaea cecembensis B C2
10 reactions and 13 genes.
The model file names no subsystems; reactions are grouped by the subsystem or pathway that their identifiers have in BiGG, VMH, KEGG or MetaCyc, so a group may be only a fragment of its pathway.

1. Glycerol-3-phosphate dehydrogenase (ubiquinone-8) (G3PD5)
   Glycerol 3-phosphate + Ubiquinone-8 → Dihydroxyacetone phosphate + Ubiquinol-8  (cytosol)
   Genes: WP_040227185.1

2. Glycerol-3-phosphate dehydrogenase (demethylmenaquinone-8) (G3PD7), EC 1.1.99.5
   2-Demethylmenaquinone 8 + Glycerol 3-phosphate → 2-Demethylmenaquinol 8 + Dihydroxyacetone phosphate  (cytosol)
   Genes: WP_040227185.1

3. NADPH Quinone Reductase (Ubiquinone-8) (NADPHQR2)
   H+ + Nicotinamide adenine dinucleotide phosphate - reduced + Ubiquinone-8 → Nicotinamide adenine dinucleotide phosphate + Ubiquinol-8  (cytosol)
   Genes: WP_040227225.1

4. Nitrate reductase (Ubiquinol-8) (NO3R1)
   2 H+ [cytosol] + Nitrate [cytosol] + Ubiquinol-8 [cytosol] → H2O [cytosol] + Nitrite [cytosol] + Ubiquinone-8 [cytosol] + 2 H+ [extracellular space]
   Genes: WP_040226209.1 and WP_040226211.1 and WP_040226237.1 and WP_040226240.1

5. QRr
   H+ + Nicotinamide adenine dinucleotide phosphate - reduced + Ubiquinone → Nicotinamide adenine dinucleotide phosphate + Ubiquinol  (cytosol)
   Genes: WP_040229031.1

6. Thioredoxin reductase (NADPH) (TRDR), EC 1.8.1.9
   H+ + Nicotinamide adenine dinucleotide phosphate - reduced + Oxidized thioredoxin → Nicotinamide adenine dinucleotide phosphate + Reduced thioredoxin  (cytosol)
   Genes: WP_040224667.1 or WP_040224704.1 or WP_040225125.1 or WP_040227149.1 or WP_040229074.1

7. Glycerol-3-phosphate dehydrogenase (menaquinone-8) (G3PD6)
   Glycerol 3-phosphate + Menaquinone 8 → Dihydroxyacetone phosphate + Menaquinol 8  (cytosol)
   Genes: WP_040227185.1

8. Nitrate reductase (Menaquinol-8) (NO3R2)
   2 H+ [cytosol] + Menaquinol 8 [cytosol] + Nitrate [cytosol] → H2O [cytosol] + Menaquinone 8 [cytosol] + Nitrite [cytosol] + 2 H+ [extracellular space]
   Genes: WP_040226209.1 and WP_040226211.1 and WP_040226237.1 and WP_040226240.1

9. NADH dehydrogenase (menaquinone-8 & 0 protons) (NADH10)
   H+ + Menaquinone 8 + Nicotinamide adenine dinucleotide - reduced → Menaquinol 8 + Nicotinamide adenine dinucleotide  (cytosol)
   Genes: WP_040225749.1

10. NADPH Quinone Reductase (Menaquinone-8) (NADPHQR3)
   H+ + Menaquinone 8 + Nicotinamide adenine dinucleotide phosphate - reduced → Menaquinol 8 + Nicotinamide adenine dinucleotide phosphate  (cytosol)
   Genes: WP_040225749.1